Pseudomonas_E_sp_S3_bc03 (TheMEMOLab/SalmonMicrobialGenomeAtlas_SMGA): Aminosugar metabolism
Organism: an organism or community that the file does not name
14 reactions and 15 genes.

1. N-Acetylglucosamine-6-Phosphate Deacetylase (AGDC), EC 3.5.1.25
   N-acetyl-D-glucosamine 6-phosphate(2-) + H2O -> Acetate + D-Glucosamine 6-phosphate  (cytosol)
   Genes: Pseudomonas_E_sp._S3_bc03__testmultiplegenomes.RAST.CDS.1656

2. Glucosamine-6-Phosphate Deaminase (G6PDA), EC 3.5.99.6
   D-Glucosamine 6-phosphate + H2O -> D-Fructose 6-phosphate + Ammonium  (cytosol)
   Genes: Pseudomonas_E_sp._S3_bc03__testmultiplegenomes.RAST.CDS.1657

3. Glutamine-Fructose-6-Phosphate Transaminase (GF6PTA), EC 2.6.1.16
   D-Fructose 6-phosphate + L-glutamine -> D-Glucosamine 6-phosphate + L-glutamate  (cytosol)
   Genes: Pseudomonas_E_sp._S3_bc03__testmultiplegenomes.RAST.CDS.2746

4. N-acetylgalactosamine-6-phosphate amidohydrolase (AGDC2)
   N-Acetyl-D-galactosamine 6-phosphate + H2O -> Acetate + D-galactosamine-6-phosphate  (cytosol)
   Genes: Pseudomonas_E_sp._S3_bc03__testmultiplegenomes.RAST.CDS.1656

5. Hexosaminidase (AHEXASE3), EC 3.2.1.52
   N,N-diacetylchitobiose + H2O <-> 2 N-acetyl-D-glucosamine  (cytosol)
   Genes: Pseudomonas_E_sp._S3_bc03__testmultiplegenomes.RAST.CDS.4880

6. N-Acetylglucosamine 2-Epimerase (ACGAM2E), EC 5.1.3.8
   N-acetyl-D-glucosamine <-> N-acetyl-D-mannosamine  (cytosol)
   Genes: Pseudomonas_E_sp._S3_bc03__testmultiplegenomes.RAST.CDS.4237

7. UDP-N-acetyl-D-glucosamine 2-epimerase (Hydrolysis) (UAG2EMA), EC 3.2.1.183, 5.1.3.14, 5.1.3.7
   H2O + UDP-N-acetyl-alpha-D-glucosamine(2-) <-> N-acetyl-D-mannosamine + H+ + UDP  (cytosol)
   Genes: Pseudomonas_E_sp._S3_bc03__testmultiplegenomes.RAST.CDS.398

8. CDPglucose 4,6-hydro-lyase (CDPGHL)
   CDPglucose -> CDP-4-dehydro-6-deoxy-D-glucose + H2O  (cytosol)
   Genes: Pseudomonas_E_sp._S3_bc03__testmultiplegenomes.RAST.CDS.1132

9. UDP-N-Acetylglucosamine Diphosphorylase (UAGDP), EC 2.7.7.23
   N-Acetyl-D-glucosamine 1-phosphate + H+ + UTP -> Diphosphate + UDP-N-acetyl-alpha-D-glucosamine(2-)  (cytosol)
   Genes: Pseudomonas_E_sp._S3_bc03__testmultiplegenomes.RAST.CDS.2744 and Pseudomonas_E_sp._S3_bc03__testmultiplegenomes.RAST.CDS.2744

10. UDP-N-acetylglucosamine 2-epimerase (UAG2E), EC 5.1.3.14
   UDP-N-acetyl-alpha-D-glucosamine(2-) <-> UDP-N-acetyl-D-mannosamine  (cytosol)
   Genes: Pseudomonas_E_sp._S3_bc03__testmultiplegenomes.RAST.CDS.398

11. beta-1,4-N-acetylmannosaminyltransferase (UACMAMAT)
   UDP-N-acetyl-D-mannosamine + Undecaprenyl diphospho N-acetyl-glucosamine <-> N-Acetyl-beta-D-mannosaminyl-1,4-N-acetyl-D- glucosaminyldiphosphoundecaprenol + H+ + UDP  (cytosol)
   Genes: Pseudomonas_E_sp._S3_bc03__testmultiplegenomes.RAST.CDS.5893

12. UDP-N-acetyl-D-mannosamine oxidoreductase (UACMAMO), EC 1.1.1.336
   H2O + 2 NAD+ + UDP-N-acetyl-D-mannosamine -> 3 H+ + 2 NADH + UDP-N-acetyl-D-mannosaminouronate  (cytosol)
   Genes: Pseudomonas_E_sp._S3_bc03__testmultiplegenomes.RAST.CDS.397

13. UDP-N-acetylglucosamine acyltransferase (UAGAAT), EC 2.3.1.129
   (R)-3-Hydroxytetradecanoyl-[acyl-carrier protein] + UDP-N-acetyl-alpha-D-glucosamine(2-) <-> acyl carrier protein + UDP-3-O-(3-hydroxytetradecanoyl)-N-acetylglucosamine  (cytosol)
   Genes: Pseudomonas_E_sp._S3_bc03__testmultiplegenomes.RAST.CDS.1547 or (Pseudomonas_E_sp._S3_bc03__testmultiplegenomes.RAST.CDS.2256 or Pseudomonas_E_sp._S3_bc03__testmultiplegenomes.RAST.CDS.2257 or Pseudomonas_E_sp._S3_bc03__testmultiplegenomes.RAST.CDS.4582)

14. UDP-N-acetylglucosamine 1-carboxyvinyltransferase (EC 2.5.1.7) (UAGCVT_r)
   Phosphoenolpyruvate + UDP-N-acetyl-alpha-D-glucosamine(2-) <-> phosphate + UDP-N-acetyl-3-O-(1-carboxyvinyl)-D-glucosamine  (cytosol)
   Genes: Pseudomonas_E_sp._S3_bc03__testmultiplegenomes.RAST.CDS.1804